One subsystem of The Consensus Genome-Scale Metabolic Model of Yeast (hongzhonglu/digital_cell_course), a genome-scale metabolic model of Saccharomyces cerevisiae S288C: 28 reactions and 4 genes.

1. 1D-myo-inositol 1-phosphate transport
   1D-myo-inositol 1-phosphate [endoplasmic reticulum] ⇌ 1D-myo-inositol 1-phosphate [cytoplasm]

2. ADP transport
   ADP [cytoplasm] ⇌ ADP [endoplasmic reticulum]

3. ATP transport
   ATP [cytoplasm] ⇌ ATP [endoplasmic reticulum]

4. CO2 transport
   carbon dioxide [cytoplasm] ⇌ carbon dioxide [endoplasmic reticulum]

5. coenzyme A transport
   coenzyme A [cytoplasm] ⇌ coenzyme A [endoplasmic reticulum]

6. dolichol phosphate transport
   dolichyl phosphate [cytoplasm] ⇌ dolichyl phosphate [endoplasmic reticulum]

7. ergosta-5,6,22,24,(28)-tetraen-3beta-ol transport
   ergosta-5,7,22,24(28)-tetraen-3beta-ol [cytoplasm] ⇌ ergosta-5,7,22,24(28)-tetraen-3beta-ol [endoplasmic reticulum]

8. ergosterol transport
   ergosterol [endoplasmic reticulum] ⇌ ergosterol [cytoplasm]

9. H+ diffusion
   H+ [cytoplasm] ⇌ H+ [endoplasmic reticulum]

10. hexacosanoyl-CoA transport
   hexacosanoyl-CoA [cytoplasm] ⇌ hexacosanoyl-CoA [endoplasmic reticulum]

11. mannan transport
   mannan [cytoplasm] ⇌ mannan [endoplasmic reticulum]

12. NADP(+) transport
   NADP(+) [cytoplasm] ⇌ NADP(+) [endoplasmic reticulum]

13. NADPH transport
   NADPH [cytoplasm] ⇌ NADPH [endoplasmic reticulum]

14. O2 transport
   oxygen [cytoplasm] ⇌ oxygen [endoplasmic reticulum]

15. palmitoyl-CoA transport
   palmitoyl-CoA [cytoplasm] ⇌ palmitoyl-CoA [endoplasmic reticulum]

16. squalene transport
   squalene [cytoplasm] ⇌ squalene [endoplasmic reticulum]

17. squalene-2,3-epoxide transport
   (S)-2,3-epoxysqualene [endoplasmic reticulum] ⇌ (S)-2,3-epoxysqualene [cytoplasm]

18. tetracosanoyl-CoA transport
   tetracosanoyl-CoA [cytoplasm] ⇌ tetracosanoyl-CoA [endoplasmic reticulum]

19. water diffusion
   H2O [cytoplasm] ⇌ H2O [endoplasmic reticulum]
   Genes: AQY2 or AQY1

20. long-chain base transport
   long-chain base backbone [endoplasmic reticulum] → long-chain base backbone [cytoplasm]
   Note: pseudo-reaction part of the SLIMEr formalism (PR #112); units in mg/gDWh

21. long-chain base phosphate transport
   long-chain base phosphate backbone [endoplasmic reticulum] → long-chain base phosphate backbone [cytoplasm]
   Note: pseudo-reaction part of the SLIMEr formalism (PR #112); units in mg/gDWh

22. Manganese-transporting ATPase 1 (EC 3.6.3.-)
   ATP [cytoplasm] + H2O [cytoplasm] + Mn(2+) [cytoplasm] ⇌ ADP [cytoplasm] + H+ [cytoplasm] + phosphate [cytoplasm] + Mn(2+) [endoplasmic reticulum]
   Genes: SPF1
   Note: added after new annotation (PR #142)

23. Zinc transporter YKE4
   Zn(2+) [cytoplasm] ⇌ Zn(2+) [endoplasmic reticulum]
   Genes: YKE4
   Note: added after new annotation (PR #142)

24. acetate transport
   acetate [cytoplasm] ⇌ acetate [endoplasmic reticulum]
   Note: added after Gapfilling (PR #185); rhea:27814; unknown transporter

25. O-phosphoethanolamine transport
   H+ [cytoplasm] + O-phosphoethanolamine [cytoplasm] ⇌ H+ [endoplasmic reticulum] + O-phosphoethanolamine [endoplasmic reticulum]
   Note: added after Gapfilling (PR #185); seed:rxn05716; unknown transporter

26. UMP transport
   UMP [cytoplasm] ⇌ UMP [endoplasmic reticulum]
   Note: added after Gapfilling (PR #185); rhea:27926; unknown transporter

27. glutathione transport
   glutathione [cytoplasm] ⇌ glutathione [endoplasmic reticulum]
   Note: added after Gapfilling (PR #185); seed:rxn08677; unknown transporter

28. UDP-D-glucose transport
   UDP-D-glucose [cytoplasm] ⇌ UDP-D-glucose [endoplasmic reticulum]
   Note: added after Gapfilling (PR #185); seed:rxn09353; unknown transporter

Genes: AQY2, AQY1, SPF1, YKE4

Subsystem: Transport [c, er]